Glutamate metabolism in Bacillus cereus str Schrouff
Subsystem of AGORA2 Bacillus cereus str Schrouff, a genome-scale metabolic model of Bacillus cereus str Schrouff, version 2.01. It holds 16 reactions and 24 genes.

1. 1-pyrroline-5-carboxylate dehydrogenase (P5CD), EC 1.5.1.12
   1-Pyrroline-5-carboxylate + 2 H2O + NAD+ → L-glutamate + H+ + NADH  (cytosol)
   Genes: IAW_RS26965

2. ATP:L-glutamate 1-phosphotransferase (G1PT)
   ATP + L-glutamate + H+ ⇌ ADP + L-Glutamyl 1-phosphate  (cytosol)
   Genes: WP_001036332.1 or IAW_RS22470

3. Glutamine Synthetase (GLNS), EC 6.3.1.2
   ATP + L-glutamate + Ammonium → ADP + L-glutamine + H+ + phosphate  (cytosol)
   Genes: 718221.3.1262_18.peg

4. L-Glutamine:D-glutamyl-peptide 5-glutamyltransferase (GLUGT)
   D-Glutamyl-peptide + L-glutamine ⇌ 5-L-Glutamyl-D-glutamyl-peptide + Ammonium  (cytosol)
   Genes: WP_000635339.1 or IAW_RS04615

5. glutaminase (GLUN), EC 1.4.1.13, 1.4.7.1, 3.5.1.2, 3.5.1.38, 4.3.3.6, 6.3.4.2, 6.3.5.2, 6.3.5.4, 6.3.5.5
   L-glutamine + H2O → L-glutamate + Ammonium  (cytosol)
   Genes: 718221.3.1826.peg or 718221.3.5539.peg

6. Glutamate Decarboxylase (GLUDC), EC 4.1.1.15
   L-glutamate + H+ → 4-Aminobutanoate + CO2  (cytosol)
   Genes: WP_001073008.1 or IAW_RS04620 or WP_000084903.1

7. 4-aminobutyrate transaminase (ABTA), EC 2.6.1.19
   4-Aminobutanoate + 2-Oxoglutarate → L-glutamate + Succinic semialdehyde  (cytosol)
   Genes: IAW_RS27035

8. glutamate dehydrogenase (NAD) (GLUDxi), EC 1.4.1.4
   L-glutamate + H2O + NAD+ → 2-Oxoglutarate + H+ + NADH + Ammonium  (cytosol)
   Genes: 718221.3.3461_6.peg

9. D-alanine transaminase (ALATA_D), EC 2.6.1.21
   2-Oxoglutarate + D-alanine ⇌ D-Glutamate + Pyruvate  (cytosol)
   Genes: (IAW_RS13720 or IAW_RS22960) or (WP_000312919.1 or WP_000648395.1)

10. D-Glutamate hydro-lyase (cyclizing) (GLUHL)
   D-Glutamate ⇌ 5-Oxo-D-proline + H2O  (cytosol)
   Genes: IAW_RS02280 or WP_000621701.1

11. D-Glutamate(D-aspartate):oxygen oxidoreductase (deaminating) (GLUOOR)
   D-Glutamate + H2O + O2 → 2-Oxoglutarate + Hydrogen peroxide + Ammonium  (cytosol)
   Genes: WP_001215272.1

12. glutamate dehydrogenase (NADP) (GLUDy), EC 1.4.1.4
   L-glutamate + H2O + NADP+ ⇌ 2-Oxoglutarate + H+ + NADPH + Ammonium  (cytosol)
   Genes: 718221.3.3461_2.peg

13. L-Glutamate:NADP+ oxidoreductase (transaminating) (GLUOX), EC 1.4.1.13
   2 L-glutamate + NADP+ ⇌ 2-Oxoglutarate + L-glutamine + H+ + NADPH  (cytosol)
   Genes: unknown gene and IAW_RS27780

14. glutamate synthase (NADH2) (GLUSx), EC 1.4.1.13
   2-Oxoglutarate + L-glutamine + H+ + NADH → 2 L-glutamate + NAD+  (cytosol)
   Genes: 718221.3.5572_1.peg

15. glutamate racemase (GLUR), EC 5.1.1.3
   D-Glutamate ⇌ L-glutamate  (cytosol)
   Genes: 718221.3.396.peg

16. 1-pyrroline-5-carboxylate dehydrogenase (PUTA3), EC 1.5.1.12
   L-Glutamate 5-semialdehyde + H2O + NAD+ → L-glutamate + 2 H+ + NADH  (cytosol)
   Genes: IAW_RS26965